Purine metabolism in Eggerthella lenta DSM 2243
Subsystem of 479437.5 (emmamglass/PATHGENN), a genome-scale metabolic model of Eggerthella lenta DSM 2243. It holds 75 reactions and 103 genes.
The model file names no subsystems; reactions are grouped by the subsystem or pathway that their identifiers have in BiGG, VMH, KEGG or MetaCyc, so a group may be only a fragment of its pathway.
Identifiers like rga:RGR602_CH00817 are KEGG genes, often of other species, which seem to stand in for this genome's matching genes.

1. Adenylate Cyclase, Nucleus (rxn35429_c), EC 4.6.1.1
   ATP -> cAMP + PPi + H+  (cytosol)
   Genes: rga:RGR602_CH00817 or rhl:LPU83_pLPU83d0820 or maes:Ga0123461_0742 or dsf:UWK_00157 or rrs:RoseRS_2694 or mfn:Ga0123462_1563 or luo:HHL09_22310 or dvm:DvMF_1407 or arp:NIES39_A07050 or fri:FraEuI1c_6737 or mic:Mic7113_3895 or mets:DK389_24730 or beba:BWI17_07395 or dwd:DSCW_13720 or star:G3545_23690 or dsl:Dacsa_1495 or aba:Acid345_2395 or oxy:HCG48_15465 or gba:J421_5846 or ter:Tery_3412 or lfs:HFV01_24045 or bof:FQV39_14950 or dpr:Despr_0723

2. Adenosine 3',5'-Phosphate 5'-Nucleotidohydrolase, Nucleus (rxn35432_c), EC 3.1.4.17, 3.1.4.53
   H2O + cAMP -> AMP + H+  (cytosol)
   Genes: fsy:FsymDg_3445 or asoc:CB4_01053 or eio:H9L01_08020

3. Guanylate Cyclase, Nucleus (rxn35443_c), EC 4.6.1.1, 4.6.1.2
   GTP -> cGMP + PPi + H+  (cytosol)
   Genes: rga:RGR602_CH00817 or rhl:LPU83_pLPU83d0820 or maes:Ga0123461_0742 or dsf:UWK_00157 or rrs:RoseRS_2694 or mfn:Ga0123462_1563 or luo:HHL09_22310 or dvm:DvMF_1407 or arp:NIES39_A07050 or fri:FraEuI1c_6737 or mic:Mic7113_3895 or mets:DK389_24730 or beba:BWI17_07395 or dwd:DSCW_13720 or star:G3545_23690 or dsl:Dacsa_1495 or aba:Acid345_2395 or oxy:HCG48_15465 or gba:J421_5846 or ter:Tery_3412 or lfs:HFV01_24045 or bof:FQV39_14950 or dpr:Despr_0723

4. 3.6.4.9-RXN (rxn38233_c), EC 3.6.1.15, 3.6.1.3, 3.6.1.5
   H2O + ATP -> ADP + Phosphate + H+  (cytosol)
   Genes: csc:Csac_0225 or ele:Elen_0568 or gtl:EP073_03500 or llu:AKJ09_10523 or saf:SULAZ_1426 or dvl:Dvul_0060 or aaxa:NCTC10138_00241 or arx:ARZXY2_1274 or ele:Elen_1553 or kur:ASO14_290 or roo:G5S37_30000

5. Phosphoribosylaminoimidazole-Succinocarboxamide Synthetase (rxn37546_c), EC 6.3.2.6
   L-Aspartate + 5'-Phosphoribosyl-4-carboxy-5-aminoimidazole + ATP -> SAICAR + ADP + Phosphate + 2 H+  (cytosol)
   Genes: ele:Elen_0260

6. 6-N-(1,2-Dicarboxyethyl)Amp Amp-Lyase (rxn35698_c), EC 4.3.2.2
   SAICAR <-> Fumarate + AICAR  (cytosol)
   Genes: ele:Elen_0256

7. 6-N-(1,2-dicarboxyethyl)AMP AMP-lyase (rxn27708_c), EC 4.3.2.2
   Adenylosuccinate <-> AMP + Fumarate  (cytosol)
   Genes: ele:Elen_0256

8. 10-Formyltetrahydrofolate:5'-phosphoribosyl-5-amino-4- (rxn27692_c), EC 2.1.2.3
   AICAR + 10-Formyltetrahydrofolate <-> FAICAR + Tetrahydrofolate  (cytosol)
   Genes: ele:Elen_0728

9. Phosphoribosylglycinamide Formyltransferase (rxn32750_c), EC 2.1.2.2
   10-Formyltetrahydrofolate + GAR <-> H+ + Tetrahydrofolate + N-Formyl-GAR  (cytosol)
   Genes: ele:Elen_0726

10. Phosphoribosylformylglycinamidine Synthase (rxn32174_c), EC 6.3.5.3
   ATP + L-Glutamine + N-Formyl-GAR + H2O -> ADP + Phosphate + L-Glutamate + 5'-Phosphoribosylformylglycinamidine + H+  (cytosol)
   Genes: ele:Elen_0262 or hco:LOKO_01542

11. Phosphoribosylformylglycinamidine Cyclo-Ligase (rxn32851_c), EC 6.3.3.1
   ATP + 5'-Phosphoribosylformylglycinamidine <-> AIR + ADP + Phosphate + H+  (cytosol)
   Genes: clt:CM240_2724 or erm:EYR00_11420 or ruk:A4V00_16220 or ele:Elen_0725 or bpro:PMF13cell1_05378

12. IMP 1,2-hydrolase (decyclizing) (rxn30710_c), EC 2.1.2.3, 3.5.4.10
   FAICAR -> H2O + IMP  (cytosol)
   Genes: ele:Elen_0728

13. IMP dehydrogenase (rxn27944_c), EC 1.1.1.205
   IMP + H2O + NAD <-> XMP + NADH + H+  (cytosol)
   Genes: ele:Elen_0407 or mja:MJ_1616 or tbs:A3L01_00035 or ncv:NCAV_0159 or pru:PRU_0032 or cau:Caur_0616

14. Xanthosine 5'-Phosphate Phosphohydrolase (rxn33762_c), EC 3.1.3.5
   H2O + XMP -> Xanthosine + Phosphate  (cytosol)
   Genes: ele:Elen_0193 or elm:ELI_2095 or bih:BIP78_1623 or emt:CPZ25_014430

15. Gmp Synthetase (rxn27919_c), EC 6.3.4.1, 6.3.5.2
   ATP + NH3 + XMP -> PPi + AMP + 3 H+ + GMP  (cytosol)
   Genes: ele:Elen_1531 or ele:Elen_0942 or chv:CHELV3228_0390

16. Guanylate Kinase (rxn32176_c), EC 2.7.4.8
   GMP + ATP + H+ <-> ADP + GDP  (cytosol)
   Genes: pvn:A7sIIA15_03470 or ele:Elen_1660

17. 5'-AMP nucleotidase (rxn30908_c), EC 3.1.3.5
   H2O + GMP <-> Guanosine + Phosphate  (cytosol)
   Genes: ele:Elen_0193 or elm:ELI_2095 or bih:BIP78_1623 or emt:CPZ25_014430

18. GMP synthase (rxn38134_c), EC 6.3.5.2
   H2O + ATP + L-Glutamine + XMP -> PPi + AMP + L-Glutamate + 3 H+ + GMP  (cytosol)
   Genes: ele:Elen_1531 or ele:Elen_0942 or chv:CHELV3228_0390

19. 5'-AMP nucleotidase (rxn30907_c), EC 3.1.3.5, 3.1.3.99
   H2O + IMP <-> Inosine + Phosphate  (cytosol)
   Genes: ele:Elen_0193 or elm:ELI_2095 or bih:BIP78_1623 or emt:CPZ25_014430

20. ADENYLOSUCCINATE-SYNTHASE-RXN (rxn27686_c), EC 6.3.4.4
   GTP + L-Aspartate + IMP -> Adenylosuccinate + Phosphate + GDP + 2 H+  (cytosol)
   Genes: ele:Elen_0035

21. Glutamine Ribosylpyrophosphate 5-Phosphate Amidotransferase (rxn28100_c), EC 2.4.2.14
   H2O + L-Glutamine + PRPP -> 5-Phosphoribosylamine + PPi + L-Glutamate + H+  (cytosol)
   Genes: ele:Elen_0757 or ele:Elen_0724

22. Phosphoribosylglycinamide Synthetase (rxn27916_c), EC 6.3.4.13
   Glycine + ATP + 5-Phosphoribosylamine -> GAR + ADP + Phosphate + H+  (cytosol)
   Genes: ele:Elen_0036

23. Adp-Ribose Pyrophosphatase (rxn28560_c), EC 3.6.1.-, 3.6.1.13, 3.6.1.21
   ADPribose + H2O -> ribose-5-phosphate + AMP + 2 H+  (cytosol)
   Genes: mla:Mlab_0185 or ele:Elen_0389

24. 2'-Deoxyguanosine 5'-diphosphate:oxidized-thioredoxin (rxn30429_c), EC 1.17.4.1
   GDP + trdrd <-> dGDP + H2O + trdox  (cytosol)
   Genes: saf:SULAZ_0115 or mtp:Mthe_1314 or ele:Elen_2289 or ele:Elen_2288

25. Dgmp Phosphotransferase (rxn32939_c), EC 2.7.4.12, 2.7.4.8
   dGMP + ATP + H+ <-> ADP + dGDP  (cytosol)
   Genes: pvn:A7sIIA15_03470 or ele:Elen_1660

26. dATP:pyruvate O2-phosphotransferase (rxn35430_c), EC 2.7.1.40
   Phosphoenolpyruvate + H+ + dGDP <-> Pyruvate + dGTP  (cytosol)
   Genes: ele:Elen_1115

27. GTP:pyruvate 2-O-phosphotransferase (rxn35442_c), EC 2.7.1.40
   GDP + Phosphoenolpyruvate + H+ <-> Pyruvate + GTP  (cytosol)
   Genes: ele:Elen_1115

28. dATP:pyruvate 2-O-phosphotransferase (rxn35439_c), EC 2.7.1.40
   Phosphoenolpyruvate + H+ + dADP <-> dATP + Pyruvate  (cytosol)
   Genes: ele:Elen_1115

29. Dadp Phosphotransferase (rxn31847_c), EC 2.7.4.6
   ATP + dADP <-> ADP + dATP  (cytosol)
   Genes: ele:Elen_1252

30. dGTP triphosphohydrolase (rxn01352_c), EC 3.1.5.1
   dGTP + H2O <-> Deoxyguanosine + Triphosphate + H+  (cytosol)
   Genes: ele:Elen_1401 or ele:Elen_1719

31. 2'-Deoxyguanosine 5'-triphosphate diphosphohydrolase (rxn32974_c), EC 3.6.1.-, 3.6.1.19
   H2O + dGTP -> PPi + 2 H+ + dGMP  (cytosol)
   Genes: ele:Elen_1954

32. 2'-Deoxyguanosine 5'-monophosphate phosphohydrolase (rxn32378_c), EC 3.1.3.5
   H2O + dGMP -> Phosphate + Deoxyguanosine  (cytosol)
   Genes: ele:Elen_0193 or elm:ELI_2095 or bih:BIP78_1623 or emt:CPZ25_014430

33. Dgdp Phosphotransferase (rxn33383_c), EC 2.7.4.6
   ATP + dGDP <-> ADP + dGTP  (cytosol)
   Genes: ele:Elen_1252

34. 2'-Deoxyadenosine 5'-diphosphate:oxidized-thioredoxin (rxn30428_c), EC 1.17.4.1
   ADP + trdrd <-> dADP + H2O + trdox  (cytosol)
   Genes: saf:SULAZ_0115 or mtp:Mthe_1314 or ele:Elen_2289 or ele:Elen_2288

35. Atp:Damp Phosphotransferase (rxn32473_c), EC 2.7.4.11, 2.7.4.3
   ATP + H+ + dAMP <-> ADP + dADP  (cytosol)
   Genes: ele:Elen_2157

36. 5'-Nucleotidase (rxn31973_c), EC 3.1.3.5
   H2O + AMP -> Phosphate + Adenosine  (cytosol)
   Genes: ele:Elen_0193 or elm:ELI_2095 or bih:BIP78_1623 or emt:CPZ25_014430

37. Purine Nucleoside Phosphorylase (rxn30188_c), EC 2.4.2.1
   Phosphate + Adenosine <-> Adenine + Ribose 1-phosphate  (cytosol)
   Genes: ele:Elen_1889

38. Deoxyadenosine:orthophosphate ribosyltransferase (rxn01859_c), EC 2.4.2.1
   Adenine + deoxyribose-1-phosphate -> Phosphate + Deoxyadenosine  (cytosol)
   Genes: ele:Elen_1889

39. ADENPRIBOSYLTRAN-RXN (rxn38024_c), EC 2.4.2.7, 2.4.2.8
   PRPP + Adenine -> PPi + AMP + H+  (cytosol)
   Genes: syf:Synpcc7942_2454 or ele:Elen_2897

40. Adenine aminohydrolase (rxn00926_c), EC 3.5.4.2
   H2O + H+ + Adenine <-> NH3 + HYXN  (cytosol)
   Genes: ele:Elen_1972

41. Hypoxanthine:Nad+ Oxidoreductase (rxn32917_c), EC 1.17.1.4
   HYXN + H2O + NAD <-> NADH + H+ + XAN  (cytosol)
   Genes: bsu:BSU32510

42. Xanthine Dehydrogenase (rxn31779_c), EC 1.1.1.204, 1.17.1.4
   XAN + H2O + NAD <-> Urate + NADH + H+  (cytosol)
   Genes: bsu:BSU32510

43. Xanthosine:Orthophosphate Ribosyltransferase (rxn33382_c), EC 2.4.2.-, 2.4.2.1
   XAN + Ribose 1-phosphate -> Phosphate + Xanthosine  (cytosol)
   Genes: ele:Elen_1889

44. Xmp:Pyrophosphate Phosphoribosyltransferase (rxn33365_c), EC 2.4.2.22, 2.4.2.8
   PRPP + XAN -> PPi + H+ + XMP  (cytosol)
   Genes: ele:Elen_2968 or ele:Elen_2897

45. Inosine:Phosphate Alpha-D-Ribosyltransferase (rxn01358_c), EC 2.4.2.1, 2.4.2.15
   HYXN + Ribose 1-phosphate -> Phosphate + Inosine  (cytosol)
   Genes: ele:Elen_1889

46. Deoxyinosine:orthophosphate ribosyltransferase (rxn01985_c), EC 2.4.2.1, 2.4.2.4
   HYXN + deoxyribose-1-phosphate -> Deoxyinosine + Phosphate  (cytosol)
   Genes: ele:Elen_1889

47. Hypoxanthine Phosphoribosyltransferase (rxn32969_c), EC 2.4.2.8
   PRPP + HYXN -> PPi + H+ + IMP  (cytosol)
   Genes: ele:Elen_2897

48. Purine Nucleoside Phosphorylase (rxn30189_c), EC 2.4.2.1, 2.4.2.15
   Guanine + Ribose 1-phosphate -> Phosphate + Guanosine  (cytosol)
   Genes: ele:Elen_1889

49. 2'-Deoxyadenosine 5'-monophosphate phosphohydrolase (rxn33474_c), EC 3.1.3.5
   dAMP + H2O -> Deoxyadenosine + Phosphate  (cytosol)
   Genes: ele:Elen_0193 or elm:ELI_2095 or bih:BIP78_1623 or emt:CPZ25_014430

50. P1,P4-Bis(5'-nucleosyl)-tetraphosphate nucleotidohydrolase (rxn02020_c), EC 3.6.1.17
   XppppX + H2O -> XTP + H+ + XMP  (cytosol)
   Genes: mbg:BN140_2478

51. XTP pyrophosphohydrolase (rxn01962_c), EC 3.6.1.-, 3.6.1.19, 3.6.1.66
   XTP + H2O -> PPi + 2 H+ + XMP  (cytosol)
   Genes: ele:Elen_1954

52. Bis(5'-Nucleosyl)-Tetraphosphatase (Asymmetrical) (rxn32324_c), EC 3.6.1.17
   GppppG + H2O -> GTP + H+ + GMP  (cytosol)
   Genes: mbg:BN140_2478

53. Gtp Diphosphokinase (rxn33193_c), EC 2.7.6.5
   ATP + GTP <-> AMP + 2 H+ + Guanosine 5'-triphosphate,3'-diphosphate  (cytosol)
   Genes: ele:Elen_2720 or ele:Elen_0219

54. Guanosine-5'-Triphosphate,3'-Diphosphate Pyrophosphatase (rxn33412_c), EC 3.6.1.11, 3.6.1.40
   Guanosine 5'-triphosphate,3'-diphosphate + H2O -> Guanosine 3',5'-bis(diphosphate) + Phosphate + H+  (cytosol)
   Genes: ele:Elen_0575 or ele:Elen_0720

55. Guanosine-3',5'-bis(diphosphate) 3'-pyrophosphohydrolase (rxn33062_c), EC 3.1.7.2
   H2O + Guanosine 3',5'-bis(diphosphate) -> PPi + GDP  (cytosol)
   Genes: ele:Elen_2720

56. ATP:carbamate phosphotransferase (rxn37674_c), EC 2.7.2.2
   ADP + 2 H+ + Carbamoylphosphate -> ATP + CO2 + NH3  (cytosol)
   Genes: ele:Elen_0679 or ele:Elen_1947 or ele:Elen_0673

57. APS:ATP adenylyltransferase (rxn35431_c), EC 2.7.7.53
   ATP + APS -> Sulfate + H+ + AppppA  (cytosol)
   Genes: suli:C1J05_04215 or mdu:MDUV_43190

58. P1,P4-Bis(5'-Adenosyl)-Tetraphosphate Adenylohydrolase (rxn00133_c), EC 3.6.1.17, 3.6.1.61
   AppppA + H2O <-> ATP + AMP + H+  (cytosol)
   Genes: mbg:BN140_2478

59. ADP:ATP adenylyltransferase (rxn35428_c), EC 2.7.7.53
   ATP + ADP -> Phosphate + H+ + AppppA  (cytosol)
   Genes: suli:C1J05_04215 or mdu:MDUV_43190

60. Sulfate Adenylyltransferase (rxn33490_c), EC 2.7.7.4
   PPi + APS -> ATP + Sulfate  (cytosol)
   Genes: taz:TREAZ_1731 or svi:Svir_12800 or pmob:HG718_01310 or ocm:CBP12_04055 or gdj:Gdia_3126 or rpc:RPC_4017

61. Adenylylsulfate Kinase (rxn27688_c), EC 2.7.1.25
   ATP + APS <-> ADP + 3-phosphoadenylylsulfate + H+  (cytosol)
   Genes: taz:TREAZ_1731 or pmob:HG718_01310 or ocm:CBP12_04055 or gdj:Gdia_3126 or rpc:RPC_4017

62. 5-carboxyamino-1-(5-phospho-D-ribosyl)imidazole carboxymutase (rxn05115_c), EC 5.4.99.18
   5'-Phosphoribosyl-4-carboxy-5-aminoimidazole -> 5-phosphoribosyl-5-carboxyaminoimidazole + H+  (cytosol)
   Genes: ele:Elen_0054

63. Deoxyguanosine:orthophosphate ribosyltransferase (rxn01446_c), EC 2.4.2.1, 2.4.2.4
   deoxyribose-1-phosphate + Guanine -> Phosphate + Deoxyguanosine  (cytosol)
   Genes: ele:Elen_1889

64. GTP diphosphohydrolase (diphosphate-forming) (rxn33568_c), EC 3.6.1.19, 3.6.1.8
   H2O + GTP -> PPi + 2 H+ + GMP  (cytosol)
   Genes: ele:Elen_1954 or roo:G5S37_30000

65. Diphosphate 5-Phospho-Alpha-D-Ribosyltransferase (rxn32386_c), EC 2.4.2.22, 2.4.2.7, 2.4.2.8
   PRPP + Guanine -> PPi + H+ + GMP  (cytosol)
   Genes: ele:Elen_2968 or syf:Synpcc7942_2454 or ele:Elen_2897

66. Adenylokinase (rxn27685_c), EC 2.7.4.3
   ATP + AMP + H+ <-> 2 ADP  (cytosol)
   Genes: ele:Elen_2157

67. 1-(5'-Phosphoribosyl)-5-Amino-4-Imidazolecarboxamide:Pyrophosphate Phosphoribosyltransferase (rxn03039_c), EC 2.4.2.7
   5-Amino-4-imidazolecarboxyamide + PRPP -> AICAR + PPi + H+  (cytosol)
   Genes: syf:Synpcc7942_2454

68. (S)(+)-Allantoin racemase (rxn02761_c), EC 5.1.99.3
   Allantoin <-> (R)-Allantoin  (cytosol)
   Genes: ele:Elen_0439

69. ATP:IDP phosphotransferase (rxn33573_c), EC 2.7.4.6
   IDP + ATP <-> ADP + ITP  (cytosol)
   Genes: ele:Elen_1252

70. Inosine 5'-triphosphate pyrophosphohydrolase (rxn32148_c), EC 3.6.1.-, 3.6.1.19, 3.6.1.8
   ITP + H2O -> PPi + 2 H+ + IMP  (cytosol)
   Genes: ele:Elen_1954 or roo:G5S37_30000

71. ATP:ADP phosphatransferase (rxn14393_c)
   ->
   Genes: ele:Elen_1252 Closed in the default model.

72. Gdp Phosphotransferase (rxn33024_c), EC 2.7.4.6
   ATP + GDP <-> ADP + GTP  (cytosol)
   Genes: ele:Elen_1252

73. Atp:Didp Phosphotransferase (rxn02517_c), EC 2.7.4.6
   dIDP + ATP <-> dITP + ADP  (cytosol)
   Genes: ele:Elen_1252

74. 2'-Deoxyinosine-5'-triphosphate pyrophosphohydrolase (rxn02518_c), EC 3.6.1.-, 3.6.1.19
   dITP + H2O -> dIMP + PPi + 2 H+  (cytosol)
   Genes: ele:Elen_1954

75. ATP Pyrophosphatase (rxn33891_c), EC 3.6.1.8
   H2O + ATP -> PPi + AMP + 2 H+  (cytosol)
   Genes: roo:G5S37_30000